A KEGG organism pathway
Organism: Staphylococcus aureus subsp. aureus LGA251 (MRSA) (Prokaryotes > Bacteria > Bacilli > Staphylococcus)
Genes are placed on KEGG's reference pathway by orthology. The organism may not use every step.

[Reactions]
- Acetyl-CoA <=> Acetoacetyl-CoA. 2 Acetyl-CoA <=> CoA + Acetoacetyl-CoA (R00238, EC 2.3.1.9). Catalysed by acetyl-CoA C-acetyltransferase: thl (SARLGA251_03160), SARLGA251_05110.
- Acetoacetyl-CoA + Acetyl-CoA => (S)-3-Hydroxy-3-methylglutaryl-CoA. (S)-3-Hydroxy-3-methylglutaryl-CoA + CoA <=> Acetyl-CoA + H2O + Acetoacetyl-CoA (R01978, EC 2.3.3.10). Catalysed by hydroxymethylglutaryl-CoA synthase: mvaS (SARLGA251_23210).
- 4-Aminobutanoate <=> Succinate semialdehyde. 4-Aminobutanoate + 2-Oxoglutarate <=> Succinate semialdehyde + L-Glutamate (R01648, EC 2.6.1.19). Catalysed by 4-aminobutyrate aminotransferase: SARLGA251_23770.
- Succinate <=> Fumarate. Quinone + Succinate <=> Hydroquinone + Fumarate (R02164, EC 1.3.5.1). Catalysed by succinate dehydrogenase flavoprotein subunit: sdhA (SARLGA251_10600); succinate dehydrogenase iron-sulfur subunit: sdhB (SARLGA251_10610); succinate dehydrogenase cytochrome b subunit: sdhC (SARLGA251_10590).
- Pyruvate => Acetyl-CoA. Acetyl-CoA + Formate <=> CoA + Pyruvate (R00212, EC 2.3.1.54). Catalysed by formate C-acetyltransferase: SARLGA251_01890.
- Pyruvate => (S)-2-Acetolactate. (S)-2-Acetolactate + CO2 <=> 2 Pyruvate (R00226, EC 2.2.1.6). Catalysed by acetolactate synthase I/II/III large subunit: ilvB (SARLGA251_18570), SARLGA251_20010.
- (S)-2-Acetolactate => (R)-Acetoin. (S)-2-Acetolactate <=> (R)-Acetoin + CO2 (R02948, EC 4.1.1.5). Catalysed by acetolactate decarboxylase: SARLGA251_20000, SARLGA251_23740.
- (R)-Acetoin <=> (R,R)-Butane-2,3-diol. (R,R)-Butane-2,3-diol + NAD+ <=> (R)-Acetoin + NADH + H+ (R02946, EC 1.1.1.4). Catalysed by meso-butanediol dehydrogenase / (S,S)-butanediol dehydrogenase / diacetyl reductase: SARLGA251_01020.
- Diacetyl => (R)-Acetoin. (R)-Acetoin + NAD+ <=> Diacetyl + NADH + H+ (R02855, EC 1.1.1.303). Catalysed by meso-butanediol dehydrogenase / (S,S)-butanediol dehydrogenase / diacetyl reductase: SARLGA251_01020.
- Diacetyl => (S)-Acetoin. Diacetyl + NADH + H+ <=> (S)-Acetoin + NAD+ (R09078, EC 1.1.1.304). Catalysed by meso-butanediol dehydrogenase / (S,S)-butanediol dehydrogenase / diacetyl reductase: SARLGA251_01020.
- (S)-Acetoin <=> (S,S)-Butane-2,3-diol. (S,S)-Butane-2,3-diol + NAD+ <=> (S)-Acetoin + NADH + H+ (R03707, EC 1.1.1.76). Catalysed by meso-butanediol dehydrogenase / (S,S)-butanediol dehydrogenase / diacetyl reductase: SARLGA251_01020.
- Pyruvate => Acetyl-CoA. 2 Reduced ferredoxin + Acetyl-CoA + CO2 + 2 H+ <=> 2 Oxidized ferredoxin + Pyruvate + CoA (R01196, EC 1.2.7.11). Catalysed by 2-oxoglutarate/2-oxoacid ferredoxin oxidoreductase subunit alpha: SARLGA251_12000; 2-oxoglutarate/2-oxoacid ferredoxin oxidoreductase subunit beta: SARLGA251_12010.
- Butanal => Butanoyl-CoA. Butanal + CoA + NAD+ <=> Butanoyl-CoA + NADH + H+ (R01172, EC 1.2.1.10). Catalysed by acetaldehyde dehydrogenase / alcohol dehydrogenase: adhE (SARLGA251_01220).
- (S)-3-Hydroxybutanoyl-CoA <=> Acetoacetyl-CoA. (S)-3-Hydroxybutanoyl-CoA + NAD+ <=> Acetoacetyl-CoA + NADH + H+ (R01975, EC 1.1.1.35). Catalysed by 3-hydroxyacyl-CoA dehydrogenase: fadB (SARLGA251_01960).
- meso-2,3-Butanediol <=> (R)-Acetoin. meso-2,3-Butanediol + NAD+ <=> (R)-Acetoin + NADH + H+ (R10505, EC 1.1.1.-). Catalysed by meso-butanediol dehydrogenase / (S,S)-butanediol dehydrogenase / diacetyl reductase: SARLGA251_01020.

[Compounds on the reference map, across all species]
Pyruvate; Acetyl-CoA; L-Glutamate; 2-Oxoglutarate; Succinate; Succinyl-CoA; Fumarate; Methanol; Butanoyl-CoA; Acetoacetate; Acetone; Succinate semialdehyde; Butanoic acid; Acetoacetyl-CoA; 4-Aminobutanoate; (S)-3-Hydroxy-3-methylglutaryl-CoA; (R)-Malate; Diacetyl; (R)-Acetoin; Crotonoyl-CoA; 4-Hydroxybutanoic acid; (R)-3-Hydroxybutanoate; (S)-3-Hydroxybutanoyl-CoA; Maleic acid; Butanal; (S)-Acetoin; Propan-2-ol; Vinylacetyl-CoA; Glutaconyl-1-CoA; Butanoylphosphate; 2-Hydroxyglutarate; (R,R)-Butane-2,3-diol; (S,S)-Butane-2,3-diol; 2-Hydroxyglutaryl-CoA; (R)-3-Hydroxybutanoyl-CoA; (R)-3-((R)-3-Hydroxybutanoyloxy)butanoate; (S)-2-Acetolactate; 1-Butanol; Poly-beta-hydroxybutyrate; 3-Butynoate; 3-Butyn-1-al; 3-Butyn-1-ol; 4-Hydroxybutyryl-CoA; Methyl acetate; meso-2,3-Butanediol; Propane; Butane

The pathway described above: Butanoate metabolism - Staphylococcus aureus subsp. aureus LGA251 (MRSA)
KEGG pathway suf00650
Class: Metabolism > Carbohydrate metabolism

[Related pathways]
- Glycolysis / Gluconeogenesis; Citrate cycle (TCA cycle); Alanine, aspartate and glutamate metabolism; Arginine and proline metabolism; Pyruvate metabolism; Vitamin B6 metabolism
